L-alanine degradation II (to D-lactate) in an organism or community that the file does not name
Subsystem of GCA_000156175.1 (dienerlab/2026_strain_course), a genome-scale metabolic model of an organism or community that the file does not name. It holds 3 reactions and 3 genes.

1. (R)-Lactate:NAD+ oxidoreductase (rxn00500_c0), EC 1.1.1.28
   NAD + D-Lactate ⇌ H+ + Pyruvate + NADH  (cytosol)
   Genes: GG692710_1_549

2. L-Alanine:2-oxoglutarate aminotransferase (rxn00191_c0), EC 2.6.1.2
   2-Oxoglutarate + L-Alanine ⇌ Pyruvate + L-Glutamate  (cytosol)
   Genes: GG692711_1_251

3. L-Glutamate:NAD+ oxidoreductase (deaminating) (rxn00182_c0), EC 1.4.1.3
   H2O + NAD + L-Glutamate ⇌ H+ + NH3 + NADH + 2-Oxoglutarate  (cytosol)
   Genes: GG692710_1_197

Genes: GG692710_1_197, GG692711_1_251, GG692710_1_549